Histidine metabolism in Rickettsia prowazekii str. Breinl
Subsystem of 1290428.3 (emmamglass/Bacterial_Pathogens_GENRE_Database), a genome-scale metabolic model of Rickettsia prowazekii str. Breinl. It holds 5 reactions.
The model file names no subsystems; reactions are grouped by the subsystem or pathway that their identifiers have in BiGG, VMH, KEGG or MetaCyc, so a group may be only a fragment of its pathway.

1. 1-(5-phospho-D-ribosyl)-AMP 1,6-hydrolase, EC 3.5.4.19
   H2O + Phosphoribosyl-AMP <-> phosphoribosylformiminoaicar-phosphate  (cytosol)

2. N-(5'-Phospho-D-Ribosylformimino)-5-Amino-1- (5''-Phospho-D-Ribosyl)-4-Imidazolecarboxamide Ketol-Isomerase, EC 5.3.1.16
   phosphoribosylformiminoaicar-phosphate <-> phosphoribulosylformimino-AICAR-phosphate  (cytosol)

3. L-Histidine Carboxy-Lyase (Histamine-Forming), EC 4.1.1.22, 4.1.1.28
   H+ + L-Histidine -> Histamine + CO2  (cytosol)

4. HISTIDPHOS-RXN, EC 3.1.3.15
   L-histidinol-phosphate + H2O -> L-Histidinol + Phosphate  (cytosol)

5. 5-Amino-2-oxopentanoate:2-oxoglutarate aminotransferase, EC 2.6.1.9
   2-Oxoglutarate + L-histidinol-phosphate <-> imidazole acetol-phosphate + L-Glutamate  (cytosol)